SRR9206332.asm1 (Gibbons-Lab/2021_microbiome_course_data): Glycine and Serine Metabolism
Organism: an organism or community that the file does not name
14 reactions and 15 genes.
The model file names no subsystems; reactions are grouped by the subsystem or pathway that their identifiers have in BiGG, VMH, KEGG or MetaCyc, so a group may be only a fragment of its pathway.

1. 4-hydroxy-L-threonine aldolase
   4-Hydroxy-L-threonine <=> Glycolaldehyde + Glycine  (cytosol)

2. Glycine hydroxymethyltransferase, reversible, EC 2.1.2.1
   L-Serine + 5,6,7,8-Tetrahydrofolate <=> Glycine + H2O + 5,10-Methylenetetrahydrofolate  (cytosol)
   Genes: k141_34_58
   Rhea 15481, 15482; KEGG R00945; MetaNetX MNXR100142

3. Glycine C-acetyltransferase, EC 2.3.1.29, 2.3.1.37
   Acetyl-CoA + Glycine <=> L-2-Amino-3-oxobutanoate + Coenzyme A  (cytosol)
   Genes: k141_29_121
   Rhea 20736, 20737; KEGG R00371; MetaNetX MNXR100313

4. (S)-alpha-hydroxyglutarate dehydrogenase, EC 1.1.1.272, 1.1.1.399
   (S)-2-Hydroxyglutarate + Nicotinamide adenine dinucleotide <=> 2-Oxoglutarate + H+ + Nicotinamide adenine dinucleotide - reduced  (cytosol)
   Genes: k141_3_182
   MetaNetX MNXR95630

5. D-serine dehydrogenase
   Nicotinamide adenine dinucleotide phosphate + D-Serine <=> 2-Aminomalonate semialdehyde + H+ + Nicotinamide adenine dinucleotide phosphate - reduced  (cytosol)
   Genes: k141_50_213
   Rhea 30107, 30108; MetaNetX MNXR97797

6. L-serine dehydrogenase, EC 1.1.1.276
   Nicotinamide adenine dinucleotide phosphate + L-Serine <=> 2-Aminomalonate semialdehyde + H+ + Nicotinamide adenine dinucleotide phosphate - reduced  (cytosol)
   Genes: k141_50_213
   Rhea 21596, 21597; KEGG R06126; MetaNetX MNXR101242

7. Homoserine dehydrogenase  NADH   irreversible, EC 1.1.1.3
   L-Aspartate 4-semialdehyde + H+ + Nicotinamide adenine dinucleotide - reduced => L-Homoserine + Nicotinamide adenine dinucleotide  (cytosol)
   Genes: k141_61_125
   Rhea 15757, 15758; KEGG R01773; MetaNetX MNXR100735

8. Phosphoglycerate dehydrogenase, EC 1.1.1.95
   3-Phospho-D-glycerate + Nicotinamide adenine dinucleotide => 3-Phosphohydroxypyruvate + H+ + Nicotinamide adenine dinucleotide - reduced  (cytosol)
   Genes: k141_3_182 or k141_41_55 or k141_61_136 or k141_61_94
   Rhea 12641, 12642; KEGG R01513; MetaNetX MNXR102527

9. Phosphoserine transaminase, EC 2.6.1.52
   3-Phosphohydroxypyruvate + L-Glutamate => 2-Oxoglutarate + O-Phospho-L-serine  (cytosol)
   Genes: k141_61_93
   Rhea 14329, 14330; KEGG R04173; MetaNetX MNXR103225

10. Phosphoserine phosphatase (L-serine), EC 3.1.3.3
   H2O + O-Phospho-L-serine => Phosphate + L-Serine  (cytosol)
   Genes: k141_61_35
   Rhea 21208, 21209; KEGG R00582; MetaNetX MNXR103260

11. L-serine deaminase, EC 4.3.1.15, 4.3.1.17, 4.3.1.19
   L-Serine => Ammonium + Pyruvate  (cytosol)
   Genes: k141_14_288 or k141_3_159
   Rhea 19169, 19170; KEGG R00220, R00223; MetaNetX MNXR104339

12. Phospho-L-serine phosphatase (periplasmic), EC 3.1.3.3
   H2O + O-Phospho-L-serine => Phosphate + L-Serine  (periplasm)
   Genes: k141_37_4
   Rhea 21208, 21209; KEGG R00582; MetaNetX MNXR103260

13. D-serine deaminase, EC 4.3.1.18
   D-Serine => Ammonium + Pyruvate  (cytosol)
   Genes: k141_3_159
   Rhea 13977, 13978; KEGG R00221; MetaNetX MNXR104338

14. L-threonine dehydrogenase, EC 1.1.1.103
   Nicotinamide adenine dinucleotide + L-Threonine => L-2-Amino-3-oxobutanoate + H+ + Nicotinamide adenine dinucleotide - reduced  (cytosol)
   Genes: k141_14_99 or k141_50_23
   Rhea 13161, 13162; KEGG R01465; MetaNetX MNXR103402